# Cardiolipin Biosynthesis CL(20:2(11Z,14Z)/16:0/18:0/22:6(4Z,7Z,10Z,13Z,16Z,19Z)) (SMP0220665)

Organism: Homo sapiens
Category: Metabolite Pathway / Metabolic

## Summary
Cardiolipin (CL) is an important component of the inner mitochondrial membrane where it constitutes about 20% of the total lipid composition. It is essential for the optimal function of numerous enzymes that are involved in mitochondrial energy metabolism (Wikipedia). Cardiolipin biosynthesis occurs mainly in the mitochondria, but there also exists an alternative synthesis route for CDP-diacylglycerol that takes place in the endoplasmic reticulum. This second route may supplement this pathway. All membrane-localized enzymes are coloured dark green in the image. First, dihydroxyacetone phosphate (or glycerone phosphate) from glycolysis is used by the cytosolic enzyme glycerol-3-phosphate dehydrogenase [NAD(+)] to synthesize sn-glycerol 3-phosphate. Second, the mitochondrial outer membrane enzyme glycerol-3-phosphate acyltransferase esterifies an acyl-group to the sn-1 position of sn-glycerol 3-phosphate to form 1-acyl-sn-glycerol 3-phosphate (lysophosphatidic acid or LPA). Third, the enzyme 1-acyl-sn-glycerol-3-phosphate acyltransferase converts LPA into phosphatidic acid (PA or 1,2-diacyl-sn-glycerol 3-phosphate) by esterifying an acyl-group to the sn-2 position of the glycerol backbone. PA is then transferred to the inner mitochondrial membrane to continue cardiolipin synthesis. Fourth, magnesium-dependent phosphatidate cytidylyltransferase catalyzes the conversion of PA into CDP-diacylglycerol. Fifth, CDP-diacylglycerol--glycerol-3-phosphate 3-phosphatidyltransferase synthesizes phosphatidylglycerophosphate (PGP). Sixth, phosphatidylglycerophosphatase and protein-tyrosine phosphatase dephosphorylates PGP to form phosphatidylglycerol (PG). Last, cardiolipin synthase catalyzes the synthesis of cardiolipin by transferring a phosphatidyl group from a second CDP-diacylglycerol to PG. It requires a divalent metal cation cofactor.

## Proteins
Glycerol-3-phosphate dehydrogenase [NAD(+)], cytoplasmic (GPD1, P21695); 1-Acyl-sn-glycerol-3-phosphate acyltransferase epsilon (AGPAT5, Q9NUQ2); Phosphatidate cytidylyltransferase 2 (CDS2, O95674); CDP-diacylglycerol--glycerol-3-phosphate 3-phosphatidyltransferase, mitochondrial (PGS1, Q32NB8); Phosphatidylglycerophosphatase and protein-tyrosine phosphatase 1 (PTPMT1, Q8WUK0); Cardiolipin synthase (CRLS1, Q9UJA2); Glycerol-3-phosphate acyltransferase

## Genes in the diagram
GPAM

## Metabolites
CDP-DG(18:0/22:6(4Z,7Z,10Z,13Z,16Z,19Z)); Coenzyme A; Cytidine monophosphate; Cytidine triphosphate; Dihydroxyacetone phosphate; Eicosadienoyl-CoA; Glycerol 3-phosphate; Hydrogen Ion; LysoPA(20:2(11Z,14Z)/0:0); NAD; NADH; PA(20:2(11Z,14Z)/16:0); PG(16:0/16:0); Phosphate; Pyrophosphate; Water

## Reactions among these elements
1. Dihydroxyacetone phosphate + NADH => Glycerol 3-phosphate + NAD; catalysed by Glycerol-3-phosphate dehydrogenase [NAD(+)], cytoplasmic (GPD1)
2. Eicosadienoyl-CoA + Glycerol 3-phosphate => Coenzyme A + LysoPA(20:2(11Z,14Z)/0:0); catalysed by Glycerol-3-phosphate acyltransferase (GPAM)

## References
PMID 16678169, PMID 21173190, PMID 22409430, PMID 18238778, PMID 24549054, PMID 7772607, PMID 14702039, PMID 17974005